Purine synthesis in Klebsiella pneumoniae DMC0526
Subsystem of AGORA2 Klebsiella pneumoniae DMC0526, a genome-scale metabolic model of Klebsiella pneumoniae DMC0526, version 2.01. It holds 13 reactions and 14 genes.
Reactions are grouped by the subsystem they have in other AGORA2 strains.

reaction | equation | compartment | EC | gene rule | PMID
ADSL1r: adenylsuccinate lyase | N6-(1,2-Dicarboxyethyl)-AMP ⇌ AMP + Fumarate | cytoplasm | 4.3.2.2 | WP_004150804.1 or HK54_RS00135 or HK54_RS00135 or WP_004150804.1 | -
ADSL2r: adenylosuccinate lyase | (S)-2-[5-Amino-1-(5-phospho-D-ribosyl)imidazole-4-carboxamido]succinate ⇌ 5-Amino-1-(5-Phospho-D-ribosyl)imidazole-4-carboxamide + Fumarate | cytoplasm | 4.3.2.2 | WP_004150804.1 or HK54_RS00135 or HK54_RS00135 or WP_004150804.1 | -
AICART: Phosphoribosylaminoimidazolecarboxamide Formyltransferase | 10-Formyltetrahydrofolate + 5-Amino-1-(5-Phospho-D-ribosyl)imidazole-4-carboxamide ⇌ 5-Formamido-1-(5-phospho-D-ribosyl)imidazole-4-carboxamide + 5,6,7,8-Tetrahydrofolate | cytoplasm | 2.1.2.3 | 1284796.3.5015_12.peg | -
IMPC: IMP Cyclohydrolase | Water + IMP ⇌ 5-Formamido-1-(5-phospho-D-ribosyl)imidazole-4-carboxamide | cytoplasm | 2.1.2.3, 3.5.4.10 | 1284796.3.5015_12.peg | -
GLUPRT: Glutamine Phosphoribosyldiphosphate Amidotransferase | L-glutamine + Water + 5-Phospho-alpha-D-ribose 1-diphosphate → L-glutamate + Diphosphate + 5-Phospho-beta-D-ribosylamine | cytoplasm | 2.4.2.14 | 1284796.3.3164.peg | -
PRAGS: phosphoribosylglycinamide synthetase | ATP + Glycine + 5-Phospho-beta-D-ribosylamine → ADP + N1-(5-Phospho-D-ribosyl)glycinamide + proton + hydrogenphosphate | cytoplasm | 6.3.4.13 | 1284796.3.5014.peg | -
GARFTi: phosphoribosylglycinamide formyltransferase, irreversible | 10-Formyltetrahydrofolate + N1-(5-Phospho-D-ribosyl)glycinamide → N2-Formyl-N1-(5-phospho-D-ribosyl)glycinamide + proton + 5,6,7,8-Tetrahydrofolate | cytoplasm | 2.1.2.2 | 1284796.3.1083_3.peg or 1284796.3.5142_4.peg | -
PRFGS: Phosphoribosylformylglycinamidine Synthase | ATP + N2-Formyl-N1-(5-phospho-D-ribosyl)glycinamide + L-glutamine + Water → ADP + 2-(Formamido)-N1-(5-phospho-D-ribosyl)acetamidine + L-glutamate + proton + hydrogenphosphate | cytoplasm | 6.3.5.3 | 1284796.3.959_5_6.peg or 1284796.3.959_5_6.peg | -
PRAIS: phosphoribosylaminoimidazole synthase | ATP + 2-(Formamido)-N1-(5-phospho-D-ribosyl)acetamidine → ADP + 5-amino-1-(5-phospho-D-ribosyl)imidazole + 2 proton + hydrogenphosphate | cytoplasm | 6.3.3.1 | 1284796.3.1082_8.peg | -
AIRC4: Phosphoribosylaminoimidazole carboxylase | 5-amino-1-(5-phospho-D-ribosyl)imidazole + ATP + Bicarbonate → 5-amino-1-(5-phospho-D-ribosyl)imidazole-4-carboxylate + ADP + proton + hydrogenphosphate | cytoplasm | 4.1.1.21 | 1284796.3.2219_9.peg | -
PRASCSi: phosphoribosylaminoimidazolesuccinocarboxamide synthase | 5-amino-1-(5-phospho-D-ribosyl)imidazole-4-carboxylate + L-aspartate + ATP → (S)-2-[5-Amino-1-(5-phospho-D-ribosyl)imidazole-4-carboxamido]succinate + ADP + proton + hydrogenphosphate | cytoplasm | 6.3.2.6 | 1284796.3.1067_10.peg | -
GART: GAR transformylase-T | ATP + Formate + N1-(5-Phospho-D-ribosyl)glycinamide → ADP + N2-Formyl-N1-(5-phospho-D-ribosyl)glycinamide + proton + hydrogenphosphate | cytoplasm | 2.1.2.- | WP_004151450.1 or HK54_RS01340 | -
INSK: Insosine Kinase | ATP + Inosine → ADP + proton + IMP | cytoplasm | 2.7.1.73 | HK54_RS15670 | -

Genes: WP_004150804.1, HK54_RS00135, 1284796.3.5015_12.peg, 1284796.3.2219_9.peg, 1284796.3.1083_3.peg, 1284796.3.5142_4.peg, WP_004151450.1, HK54_RS01340, 1284796.3.3164.peg, HK54_RS15670, 1284796.3.5014.peg, 1284796.3.1082_8.peg, 1284796.3.1067_10.peg, 1284796.3.959_5_6.peg